Cardiolipin Biosynthesis CL(8:0/11:0/i-22:0/i-24:0) (SMP0667951)

Organism: Rattus norvegicus
Category: Metabolite Pathway / Metabolic
Propagated by homology from SMP0226982

Summary
Cardiolipin (CL) is an important component of the inner mitochondrial membrane where it constitutes about 20% of the total lipid composition. It is essential for the optimal function of numerous enzymes that are involved in mitochondrial energy metabolism (Wikipedia). Cardiolipin biosynthesis occurs mainly in the mitochondria, but there also exists an alternative synthesis route for CDP-diacylglycerol that takes place in the endoplasmic reticulum. This second route may supplement this pathway. All membrane-localized enzymes are coloured dark green in the image. First, dihydroxyacetone phosphate (or glycerone phosphate) from glycolysis is used by the cytosolic enzyme glycerol-3-phosphate dehydrogenase [NAD(+)] to synthesize sn-glycerol 3-phosphate. Second, the mitochondrial outer membrane enzyme glycerol-3-phosphate acyltransferase esterifies an acyl-group to the sn-1 position of sn-glycerol 3-phosphate to form 1-acyl-sn-glycerol 3-phosphate (lysophosphatidic acid or LPA). Third, the enzyme 1-acyl-sn-glycerol-3-phosphate acyltransferase converts LPA into phosphatidic acid (PA or 1,2-diacyl-sn-glycerol 3-phosphate) by esterifying an acyl-group to the sn-2 position of the glycerol backbone. PA is then transferred to the inner mitochondrial membrane to continue cardiolipin synthesis. Fourth, magnesium-dependent phosphatidate cytidylyltransferase catalyzes the conversion of PA into CDP-diacylglycerol. Fifth, CDP-diacylglycerol--glycerol-3-phosphate 3-phosphatidyltransferase synthesizes phosphatidylglycerophosphate (PGP). Sixth, phosphatidylglycerophosphatase and protein-tyrosine phosphatase dephosphorylates PGP to form phosphatidylglycerol (PG). Last, cardiolipin synthase catalyzes the synthesis of cardiolipin by transferring a phosphatidyl group from a second CDP-diacylglycerol to PG. It requires a divalent metal cation cofactor.

References
PMID 15057822, PMID 22673903, PMID 15489334, PMID 15632090